# Two-component system - Escherichia coli SMS-3-5 (environmental)
KEGG pathway ecm02020
Organism: Escherichia coli SMS-3-5 (environmental) (Prokaryotes > Bacteria > Enterobacteria > Escherichia)
Projected from a reference pathway through KEGG orthologs, so not all of it need apply to this organism.
Class: Environmental Information Processing > Signal transduction

Two-component signal transduction systems enable bacteria to sense, respond, and adapt to changes in their environment or in their intracellular state. Each two-component system consists of a sensor protein-histidine kinase (HK) and a response regulator (RR). In the prototypical two-component pathway, the sensor HK phosphorylates its own conserved His residue in response to a signal(s) in the environment. Subsequently, the phosphoryl group of HK is transferred onto a specific Asp residue on the RR. The activated RR can then effect changes in cellular physiology, often by regulating gene expression. Two-component pathways thus often enable cells to sense and respond to stimuli by inducing changes in transcription.

Interactions and regulation (reference wiring, genes placed by orthology):
Key: -> activation, -| inhibition, => induced expression, =| repressed expression, --- binding, -+- dissociation, ..> indirect effect, -/- lost interaction, ... state change.
Orthophosphate is linked to phoR (relation type not given)
phoR -> phoB (phosphorylation)
phoB => phoA
Nitrate/Nitrite is linked to narX and narQ (relation type not given)
narX -> narL (phosphorylation)
narL =| frdA; frdB; frdC; frdD
narL => narG/narZ; narH/narY; narJ/narW; narI/narV; fdnG; fdnH; fdnI
narQ -> narP; narL (phosphorylation)
narP => fdnG; fdnH; fdnI
Magnesium cation is linked to phoQ (relation type not given)
phoQ -> phoP (phosphorylation)
phoP => EcSMS35_1204 [pagC]
Polymyxin B is linked to phoQ (relation type not given)
Potassium cation is linked to envZ (relation type not given)
envZ -> ompR (phosphorylation)
ompR => ompC; ompF
D-Glucose 6-phosphate is linked to uhpC (relation type not given)
uhpC -> uhpB
uhpB -> uhpA (phosphorylation)
uhpA => uhpT
rstB -> rstA (phosphorylation)
cpxA -> cpxR (phosphorylation)
cpxR => degP; EcSMS35_3394 [mzrA]
EcSMS35_3394 [mzrA] -> envZ
creC -> creB (phosphorylation)
D-Glucose is linked to the complex of rcsC + rcsF (relation type not given)
the complex of rcsC + rcsF -> yojN (phosphorylation)
yojN -> the complex of rcsA + rcsB (phosphorylation)
sdiA -> uvrY
csrA => barA
barA -> uvrY (phosphorylation)
Fe3+ is linked to basS (relation type not given)
basS -> basR (phosphorylation)
basR => arnB
Copper is linked to cusS (relation type not given)
cusS -> cusR (phosphorylation)
cusR => cusC; cusF; cusB; cusA
baeS -> baeR (phosphorylation)
baeR => mdtD; acrD
baeR =| mdtA; mdtB; mdtC
evgS -> evgA (phosphorylation)
evgA =| emrK; emrY
evgA => EcSMS35_1673 [safA]
EcSMS35_1673 [safA] -> phoQ
fimZ => ampC
Trimethylamine N-oxide is linked to torS (relation type not given)
torS -> torR (phosphorylation)
torR => torC; torA; torD
L-Noradrenaline/L-Adrenaline -> qseC
qseC -> qseB (phosphorylation)
qseB => fliC/lafA; fliA/lafS; lafT/motA; flhD; flhC
Potassium cation -> kdpD
kdpD -> kdpE (phosphorylation)
kdpE => kdpA; kdpB; kdpC
Ubiquinone/Menaquinone/2-Demethylmenaquinone -| arcB
arcB -> arcA (phosphorylation)
glnD -> glnB
glnB -> glnL
glnL -> ntrC (phosphorylation)
ntrC => glnA
Acetoacetate is linked to atoS (relation type not given)
atoS -> atoC (phosphorylation)
atoC => pcaI; EcSMS35_2371 [atoA]; EcSMS35_2372 [atoE]; atoB/EcSMS35_2992 [ACAT]
Zinc cation/Lead is linked to zraS (relation type not given)
zraS -> zraR (phosphorylation)
zraR => zraP
Nitrogen is linked to glnL (relation type not given)
L-Noradrenaline/L-Adrenaline is linked to qseC (relation type not given)
qseC -> EcSMS35_2709 [glrK] (indirect effect)
EcSMS35_2709 [glrK] -> the complex of EcSMS35_2707 [glrR] + rpoN (phosphorylation)
the complex of cheA + aer group (aer, tsr, tar, trg, tap) + cheW -> cheY; cheB (phosphorylation)
cheB -| aer group (demethylation)
cheR -> aer group (methylation)
Citrate is linked to dpiB (relation type not given)
dpiB -> dpiA (phosphorylation)
dpiA => citC; citD; citE; citF; citX; citG; EcSMS35_0631 [citT]
Fumarate is linked to dcuS (relation type not given)
dcuS -> dcuR/EcSMS35_1119 [dcuR] (phosphorylation)
dcuR/EcSMS35_1119 [dcuR] => dcuB/EcSMS35_1121 [dcuB]/EcSMS35_1122 [dcuB]
lfgM/flgM -| fliA/lafS

Genes:
phoR (EcSMS35_0430): phosphate regulon sensor protein PhoR [K07636; EC 2.7.13.3]
phoB (EcSMS35_0429): phosphate regulon transcriptional regulatory protein PhoB [K07657]
phoA (EcSMS35_0413): alkaline phosphatase [K01077; EC 3.1.3.1]
pstS (EcSMS35_4092): phosphate ABC transporter, periplasmic phosphate-binding protein PstS [K02040]
phoQ (EcSMS35_1996): sensor histidine kinase PhoQ [K07637; EC 2.7.13.3]
phoP (EcSMS35_1995): DNA-binding response regulator PhoP [K07660]
EcSMS35_1204: enterobacterial Ail/Lom family protein [K07804]
envZ (EcSMS35_3685): osmolarity sensor protein EnvZ [K07638; EC 2.7.13.3]
ompR (EcSMS35_3686): transcriptional regulatory protein OmpR [K07659]
ompC (EcSMS35_2364): outer membrane protein C [K09475]
ompF (EcSMS35_2191): outer membrane protein F [K09476]
cpxA (EcSMS35_4304): sensor histidine kinase CpxA [K07640; EC 2.7.13.3]
cpxR (EcSMS35_4305): transcriptional regulatory protein CpxR [K07662]
EcSMS35_3394: conserved hypothetical protein [K25864]
rstB (EcSMS35_1590): sensor histidine kinase RstB [K07639; EC 2.7.13.3]
rstA (EcSMS35_1591): transcriptional regulatory protein RstA [K07661]
degP (EcSMS35_0173): protease Do [K04771; EC 3.4.21.107]
creC (EcSMS35_4950): sensor protein CreC [K07641; EC 2.7.13.3]
creB (EcSMS35_4949): transcriptional regulatory protein CreB [K07663]
baeS (EcSMS35_0982): sensor histidine kinase BaeS [K07642; EC 2.7.13.3]
baeR (EcSMS35_0981): DNA-binding response regulator BaeR [K07664]
mdtA (EcSMS35_0986): multidrug resistance protein MdtA [K07799]
mdtB (EcSMS35_0985): multidrug resistance protein MdtB [K07788]
mdtC (EcSMS35_0984): multidrug resistance protein MdtC [K07789]
mdtD (EcSMS35_0983): multidrug resistance protein mdtD [K18326]
acrD (EcSMS35_2616): acriflavine resistance protein D [K18324]
basS (EcSMS35_4577): sensor histidine kinase BasS [K07643; EC 2.7.13.3]
basR (EcSMS35_4578): DNA-binding response regulator BasR [K07771]
arnB (EcSMS35_2407): UDP-4-amino-4-deoxy-L-arabinose--oxoglutarate aminotransferase [K07806; EC 2.6.1.87]
cusS (EcSMS35_0587): sensor kinase CusS [K07644; EC 2.7.13.3]
cusR (EcSMS35_0588): transcriptional regulatory protein CusR [K07665]
cusC (EcSMS35_0590): cation efflux system protein CusC [K07796]
cusF (EcSMS35_0591): cation efflux system protein CusF [K07810]
cusB (EcSMS35_0592): cation efflux system protein CusB [K07798]
cusA (EcSMS35_0593): cation efflux system protein cusA [K07787]
qseC (EcSMS35_3315): sensor histidine kinase QseC [K07645; EC 2.7.13.3]
qseB (EcSMS35_3314): transcriptional regulatory protein QseB [K07666]
flhD (EcSMS35_1292): flagellar transcriptional activator FlhD [K02403]
flhC (EcSMS35_1293): flagellar transcriptional activator FlhC [K02402]
fliC (EcSMS35_1258): flagellin FliC [K02406]
lafA (EcSMS35_0276): lateral flagellar flagellin LafA [K02406]
fliA (EcSMS35_1260): RNA polymerase sigma factor for flagellar operon [K02405]
lafS (EcSMS35_0282): lateral flagellar sigma factor 28 protein LafS [K02405]
lafT (EcSMS35_0283): lateral flagellar motor protein A [K02556]
motA (EcSMS35_1294): chemotaxis protein MotA [K02556]
kdpD (EcSMS35_0717): sensor protein KdpD [K07646; EC 2.7.13.3]
kdpE (EcSMS35_0716): KDP operon transcriptional regulatory protein KdpE [K07667]
kdpA (EcSMS35_0720): K+-transporting ATPase, A subunit [K01546]
kdpB (EcSMS35_0719): K+-transporting ATPase, B subunit [K01547; EC 7.2.2.6]
kdpC (EcSMS35_0718): K+-transporting ATPase, C subunit [K01548]
torS (EcSMS35_2131): TMAO reductase system sensor TorS [K07647; EC 2.7.13.3]
torR (EcSMS35_2130): torCAD operon transcriptional regulatory protein TorR [K07772]
torC (EcSMS35_2128): cytochrome c-type protein torC [K03532]
torA (EcSMS35_2127): trimethylamine-N-oxide reductase [K07811; EC 1.7.2.3]
torD (EcSMS35_2126): chaperone protein TorD [K03533]
arcB (EcSMS35_3506): aerobic respiration control sensor protein ArcB [K07648; EC 2.7.13.3]
arcA (EcSMS35_4952): aerobic respiration control protein ArcA [K07773]
EcSMS35_4209: integral membrane protein [K07793]
EcSMS35_4210: hypothetical protein [K07794]
EcSMS35_4211: periplasmic binding protein [K07795]
dnaA (EcSMS35_4067): chromosomal replication initiator protein DnaA [K02313]
ddpX (EcSMS35_1685): D-alanyl-D-alanine dipeptidase [K08641; EC 3.4.13.22]
fepA (EcSMS35_0602): ferrienterobactin receptor [K19611]
dpiB (EcSMS35_0638): sensor histidine kinase DpiB [K07700; EC 2.7.13.3]
dpiA (EcSMS35_0639): transcriptional regulatory protein DpiA [K07702]
citC (EcSMS35_0637): [citrate (pro-3S)-lyase] ligase [K01910; EC 6.2.1.22]
citD (EcSMS35_0636): citrate lyase acyl carrier protein [K01646]
citE (EcSMS35_0635): citrate (pro-3S)-lyase, beta subunit [K01644; EC 4.1.3.34]
citF (EcSMS35_0634): citrate lyase, alpha subunit [K01643; EC 2.8.3.10]
citX (EcSMS35_0633): apo-citrate lyase phosphoribosyl-dephospho-CoA transferase [K05964; EC 2.7.7.61]
citG (EcSMS35_0632): triphosphoribosyl-dephospho-CoA synthase [K05966; EC 2.4.2.52]
EcSMS35_0631: sodium:sulfate symporter family protein [K09477]
dcuS (EcSMS35_4592): sensory box sensor histidine kinase DcuS [K07701; EC 2.7.13.3]
dcuR (EcSMS35_4591): transcriptional regulatory protein DcuR [K07703]
EcSMS35_1119: response regulator [K07703]
dcuB (EcSMS35_4589): anaerobic C4-dicarboxylate transporter DcuB [K07792]
EcSMS35_1121: anaerobic C4-dicarboxylate membrane transporter, DcuB family [K07792]
EcSMS35_1122: anaerobic C4-dicarboxylate membrane transporter, DcuB family [K07792]
sfcA (EcSMS35_1695): malate dehydrogenase (oxaloacetate-decarboxylating) [K00027; EC 1.1.1.38]
narX (EcSMS35_1918): nitrate/nitrite sensor protein NarX [K07673; EC 2.7.13.3]
narL (EcSMS35_1919): nitrate/nitrite response regulator protein NarL [K07684]
narQ (EcSMS35_2615): nitrate/nitrite sensor histidine kinase NarQ [K07674; EC 2.7.13.3]
narP (EcSMS35_2341): nitrate/nitrite response regulator NarP [K07685]
narG (EcSMS35_1915): nitrate reductase 1, alpha subunit [K00370; EC 1.7.5.1, 1.7.99.-]
narZ (EcSMS35_1706): nitrate reductase 2, alpha subunit [K00370; EC 1.7.5.1, 1.7.99.-]
narH (EcSMS35_1914): nitrate reductase 1, beta subunit [K00371; EC 1.7.5.1, 1.7.99.-]
narY (EcSMS35_1707): nitrate reductase 2, beta subunit [K00371; EC 1.7.5.1, 1.7.99.-]
narI (EcSMS35_1912): respiratory nitrate reductase 1, gamma subunit [K00374; EC 1.7.5.1, 1.7.99.-]
narV (EcSMS35_1709): respiratory nitrate reductase 2, gamma subunit [K00374; EC 1.7.5.1, 1.7.99.-]
narJ (EcSMS35_1913): nitrate reductase molybdenum cofactor assembly chaperone 1 [K00373]
narW (EcSMS35_1708): nitrate reductase molybdenum cofactor assembly chaperone 2 [K00373]
fdnG (EcSMS35_1700): formate dehydrogenase, nitrate inducible, alpha subunit, selenocysteine-containing [K08348; EC 1.17.5.3]
fdnH (EcSMS35_1699): formate dehydrogenase, nitrate-inducible, iron-sulfur subunit [K08349]
fdnI (EcSMS35_1698): formate dehydrogenase, gamma subunit [K08350]
frdA (EcSMS35_4625): fumarate reductase, flavoprotein subunit [K00244; EC 1.3.5.1]
frdB (EcSMS35_4624): fumarate reductase, iron-sulfur protein [K00245; EC 1.3.5.1]
frdC (EcSMS35_4623): fumarate reductase, cytochrome b subunit [K00246]
frdD (EcSMS35_4622): fumarate reductase, D subunit [K00247]
uhpC (EcSMS35_4032): regulatory protein UhpC [K07783]
uhpB (EcSMS35_4033): sensor histidine kinase UhpB [K07675; EC 2.7.13.3]
uhpA (EcSMS35_4034): transcriptional regulatory protein UhpA [K07686]
uhpT (EcSMS35_4031): hexose phosphate transport protein [K07784]
rcsF (EcSMS35_0208): exopolysaccharide synthesis regulator RcsF [K06080]
rcsC (EcSMS35_2367): sensor histidine kinase/response regulator RcsC [K07677; EC 2.7.13.3]
yojN (EcSMS35_2365): sensor histidine kinase YojN [K07676; EC 2.7.13.3]
rcsA (EcSMS35_1233): colanic acid capsular biosynthesis activation protein A [K07781]
rcsB (EcSMS35_2366): capsular synthesis regulator component B [K07687]
barA (EcSMS35_2924): sensor histidine kinase/response regulator BarA [K07678; EC 2.7.13.3]
uvrY (EcSMS35_1269): response regulator UvrY [K07689]
sdiA (EcSMS35_1266): regulatory protein SdiA [K07782]
csrA (EcSMS35_2818): carbon storage regulator [K03563]
evgS (EcSMS35_2520): sensor histidine kinase/response regulator EvgS [K07679; EC 2.7.13.3]
evgA (EcSMS35_2519): positive transcription regulator EvgS [K07690]
emrK (EcSMS35_2518): drug resistance MFS transporter, membrane fusion protein (MFP) subunit EmrK [K07797]
emrY (EcSMS35_2517): multidrug resistance protein Y [K07786]
EcSMS35_1673: conserved hypothetical protein [K23236]
fimZ (EcSMS35_0580): fimbriae Z protein [K07688]
ampC (EcSMS35_4621): beta-lactamase precursor [K01467; EC 3.5.2.6]
EcSMS35_1665: periplasmic pilus chaperone family protein [K07346]
fimC (EcSMS35_4843): chaperone protein FimC [K07346]
EcSMS35_2180: periplasmic pilus chaperone family protein [K07346]
EcSMS35_2179: outer membrane usher protein fimD homolog [K07347]
EcSMS35_1666: fimbrial usher family protein [K07347]
fimD1 (EcSMS35_4844): outer membrane usher protein fimD [K07347]
lpfC (EcSMS35_4094): long polar fimbrial operon protein LpfC [K07347]
htrE (EcSMS35_0150): outer membrane usher protein HtrE [K07347]
EcSMS35_0934: fimbrial usher protein [K07347]
EcSMS35_3926: putative fimbrial usher protein FanD [K07347]
glnD (EcSMS35_0177): protein-P-II uridylyltransferase [K00990; EC 2.7.7.59]
glnB (EcSMS35_2706): nitrogen regulatory protein P-II 1 [K04751]
glnL (EcSMS35_4254): nitrogen regulation protein NR(II) [K07708; EC 2.7.13.3]
ntrC (EcSMS35_4253): nitrogen regulation protein NR(I) [K07712]
glnA (EcSMS35_4255): glutamine synthetase [K01915; EC 6.3.1.2]
zraS (EcSMS35_4452): sensor histidine kinase ZraS [K07709; EC 2.7.13.3]
zraR (EcSMS35_4454): response regulator ZraR [K07713]
zraP (EcSMS35_4450): zinc resistance-associated protein [K07803]
atoS (EcSMS35_2368): sensory box histidine kinase AtoS [K07710; EC 2.7.13.3]
atoC (EcSMS35_2369): sigma-54 dependent response regulator AtoC [K07714]
pcaI (EcSMS35_2370): 3-oxoadipate CoA-transferase, subunit A [K01034; EC 2.8.3.8, 2.8.3.9]
EcSMS35_2371: 3-oxoacid CoA-transferase, B subunit [K01035; EC 2.8.3.8, 2.8.3.9]
EcSMS35_2372: putative membrane protein TIGR00366 [K02106]
EcSMS35_2992: acetyl-CoA acetyltransferase [K00626; EC 2.3.1.9]
atoB (EcSMS35_2373): acetyl-CoA acetyltransferase [K00626; EC 2.3.1.9]
dctA (EcSMS35_3836): aerobic C4-dicarboxylate transport protein [K11103]
rpoN (EcSMS35_3498): RNA polymerase sigma-54 factor [K03092]
EcSMS35_2709: sensor histidine kinase [K07711; EC 2.7.13.3]
EcSMS35_2707: sigma-54 dependent response regulator [K07715]
hyaA (EcSMS35_2145): nickel-dependent hydrogenase 1, small subunit [K06282; EC 1.12.99.6]
hyb0 (EcSMS35_3283): hydrogenase-2 small chain [K06282; EC 1.12.99.6]
hybC (EcSMS35_3280): hydrogenase-2, large subunit [K06281; EC 1.12.99.6]
hyaB (EcSMS35_2144): nickel-dependent hydrogenase 1, large subunit [K06281; EC 1.12.99.6]
hyaC (EcSMS35_2143): Ni/Fe-hydrogenase 1 B-type cytochrome subunit HyaC [K03620]
cheR (EcSMS35_1300): chemotaxis protein methyltransferase CheR [K00575; EC 2.1.1.80]
tsr (EcSMS35_4900): methyl-accepting chemotaxis protein I [K05874]
tar (EcSMS35_1298): methyl-accepting chemotaxis protein II [K05875]
trg (EcSMS35_1753): methyl-accepting chemotaxis protein III [K05876]
tap (EcSMS35_1299): methyl-accepting chemotaxis protein IV [K05877]
aer (EcSMS35_3366): aerotaxis receptor [K03776]
cheW (EcSMS35_1297): chemotaxis adaptor protein CheW [K03408]
cheA (EcSMS35_1296): chemotaxis protein CheA [K03407; EC 2.7.13.3]
cheY (EcSMS35_1302): chemotaxis response regulator CheY [K03413]
cheB (EcSMS35_1301): chemotaxis response regulator protein-glutamate methylesterase CheB [K03412; EC 3.1.1.61, 3.5.1.44]
lafK (EcSMS35_0248): lateral flagellar RpoN-interacting regulatory protein LafK [K10943]
gltL (EcSMS35_0673): glutamate/aspartate ABC transporter, ATP-binding protein [K10004; EC 7.4.2.1]
gltK (EcSMS35_0674): glutamate/aspartate ABC transporter, permease protein GltK [K10002]
gltJ (EcSMS35_0675): glutamate/aspartate ABC transporter, permease protein GltJ [K10003]
gltI (EcSMS35_0676): glutamate/aspartate ABC transporter, periplasmic glutamate/aspartate-binding protein [K10001]
crp (EcSMS35_3639): catabolite gene activator [K10914]
glsA2 (EcSMS35_1648): glutaminase [K01425; EC 3.5.1.2]
glsA1 (EcSMS35_0528): glutaminase [K01425; EC 3.5.1.2]
cydA (EcSMS35_0755): cytochrome d ubiquinol oxidase, subunit I [K00425; EC 7.1.1.7]
appC (EcSMS35_2139): cytochrome bd-II oxidase, subunit I [K00425; EC 7.1.1.7]
cydB1 (EcSMS35_0756): cytochrome d ubiquinol oxidase, subunit II [K00426; EC 7.1.1.7]
appB (EcSMS35_2138): cytochrome bd-II oxidase, subunit II [K00426; EC 7.1.1.7]
EcSMS35_0757: cyd operon protein YbgT [K00424; EC 7.1.1.7]
tolC (EcSMS35_3330): outer membrane protein TolC [K12340]
EcSMS35_1000: polysaccharide biosynthesis/export protein [K01991]
wzb (EcSMS35_1001): low molecular weight protein-tyrosine-phosphatase wzb [K25307; EC 3.1.3.48]
wzc (EcSMS35_1002): tyrosine-protein kinase wzc [K16692; EC 2.7.10.3]
EcSMS35_4150: UDP-N-acetylglucosamine 2-epimerase [K01791; EC 5.1.3.14]
wecC (EcSMS35_4151): UDP-N-acetyl-D-mannosamine dehydrogenase [K02472; EC 1.1.1.336]
EcSMS35_0795: pectinesterase [K01051; EC 3.1.1.11]
lfgM (EcSMS35_0261): lateral flagellar anti-sigma factor 28 protein LfgM [K02398]
flgM (EcSMS35_2058): negative regulator of flagellin synthesis FlgM [K02398]
